L-phenylalanine biosynthesis II in an organism or community that the file does not name
Subsystem of filtered-Reactions.tbl (DriesClose/Validation-PaRMMoSaHN), a genome-scale metabolic model of an organism or community that the file does not name. It holds 3 reactions and 4 genes.

reaction | equation | compartment | EC | gene rule | PMID
rxn01256_c0: Chorismate pyruvatemutase | Chorismate → Prephenate | cytosol | 5.4.99.5 | NOEMGP_08750 | -
rxn01270_c0: L-arogenate:2-oxoglutarate aminotransferase | Oxaloacetate + Pretyrosine ⇌ L-Aspartate + Prephenate | cytosol | 2.6.1.78 | NOEMGP_12130 or NOEMGP_17970 or NOEMGP_22015 | -
rxn05036_c0: L-arogenate:2-oxoglutarate aminotransferase | 2-Oxoglutarate + Pretyrosine ⇌ L-Glutamate + Prephenate | cytosol | 2.6.1.79 | NOEMGP_12130 or NOEMGP_17970 or NOEMGP_22015 | -

Genes: NOEMGP_08750, NOEMGP_12130, NOEMGP_17970, NOEMGP_22015